A KEGG organism pathway
Organism: Methanobrevibacter sp. AbM4 (Prokaryotes > Archaea > Methanobacteriota > Methanobrevibacter)
Projected from a reference pathway through KEGG orthologs, so not all of it need apply to this organism.

## Genes
- rps2p (Abm4_1232): ribosomal protein S2P Rps2p [K02967]
- rps3p (Abm4_1271): ribosomal protein S3P Rps3p [K02982]
- rps4p (Abm4_1242): ribosomal protein S4P Rps4p [K02986]
- rps5p (Abm4_1256): ribosomal protein S5P Rps5p [K02988]
- Abm4_0356: ribosomal protein S7P Rps7p [K02992]
- rps8p (Abm4_1261): ribosomal protein S8P Rps8p [K02994]
- rps9p (Abm4_1237): ribosomal protein S9P Rps9p [K02996]
- Abm4_0359: ribosomal protein S10P Rps10p [K02946]
- Abm4_1241: ribosomal protein S11P Rps11p [K02948]
- Abm4_0355: ribosomal protein S12P Rps12p [K02950]
- Abm4_1243: ribosomal protein S13P Rps13p [K02952]
- Abm4_1262: ribosomal protein S14P Rps14p [K02954]
- Abm4_0082: ribosomal protein S15P Rps15p [K02956]
- Abm4_1267: ribosomal protein S17P Rps17p [K02961]
- Abm4_1273: ribosomal protein S19P Rps19p [K02965]
- Abm4_0221: ribosomal protein S3Ae Rps3ae [K02984]
- rps4e (Abm4_1264): ribosomal protein S4e Rps4e [K02987]
- rps6e (Abm4_0714): ribosomal protein S6e Rps6e [K02991]
- rps8e (Abm4_1147): ribosomal protein S8e Rps8e [K02995]
- Abm4_0545: ribosomal protein S17e Rps17e [K02962]
- Abm4_0196: ribosomal protein S19e Rps19e [K02966]
- Abm4_0720: ribosomal protein S24e Rps24e [K02974]
- Abm4_1643: ribosomal protein S27e Rps27e [K02978]
- Abm4_0721: ribosomal protein S27ae Rps27ae [K02977]
- Abm4_0710: ribosomal protein S28e Rps28e [K02979]
- Abm4_0257: ribosomal protein L1P Rpl1p [K02863]
- rpl2p (Abm4_1274): ribosomal protein L2P Rpl2p [K02886]
- rpl3p (Abm4_1277): ribosomal protein L3P Rpl3p [K02906]
- rpl5p (Abm4_1263): ribosomal protein L5P Rpl5p [K02931]
- rpl6p (Abm4_1260): ribosomal protein L6P Rpl6p [K02933]
- Abm4_0258: acidic ribosomal protein P0 RplPO [K02864]
- Abm4_0256: ribosomal protein L11P Rpl11p [K02867]
- Abm4_0259: ribosomal protein L12P Rpl12p [K02869]
- Abm4_1238: ribosomal protein L13P Rpl13p [K02871]
- Abm4_1266: ribosomal protein L14P Rpl14p [K02874]
- Abm4_1254: ribosomal protein L15P Rpl15p [K02876]
- Abm4_1257: ribosomal protein L18P Rpl18p [K02881]
- Abm4_1272: ribosomal protein L22P Rpl22p [K02890]
- Abm4_1275: ribosomal protein L23P Rpl23p [K02892]
- Abm4_1265: ribosomal protein L24P Rpl24p [K02895]
- Abm4_1270: ribosomal protein L29P Rpl29p [K02904]
- Abm4_1255: ribosomal protein L30P Rpl30p [K02907]
- rpl4p (Abm4_1276): ribosomal protein L4p Rpl4p [K02930]
- Abm4_0709: ribosomal protein L7Ae Rpl7ae [K02936]
- Abm4_1503: ribosomal protein L10e Rpl10e [K02866]
- Abm4_1248: ribosomal protein L14e Rpl14e [K02875]
- Abm4_0926: ribosomal protein L15e Rpl15e [K02877]
- Abm4_1239: ribosomal protein L18e Rpl18e [K02883]
- Abm4_1258: ribosomal protein L19e Rpl19e [K02885]
- Abm4_1658: ribosomal protein L21e Rpl21e [K02889]
- Abm4_0711: ribosomal protein L24e Rpl24e [K02896]
- Abm4_0350: ribosomal protein L30e Rpl30e [K02908]
- Abm4_0200: ribosomal protein L31e Rpl31e [K02910]
- Abm4_1259: ribosomal protein L32e Rpl32e [K02912]
- Abm4_1250: ribosomal protein L34e Rpl34e [K02915]
- Abm4_0799: ribosomal protein L37e Rpl37e [K02922]
- Abm4_0917: ribosomal protein L37Ae Rpl37ae [K02921]
- Abm4_0199: ribosomal protein L39e Rpl39e [K02924]
- Abm4_0884: ribosomal protein L40e Rpl40e [K02927]
- Abm4_1644: ribosomal protein L44e Rpl44e [K02929]
- rplX (Abm4_0202): ribosomal protein LX RplX [K02944]
- Abm4_1748: 16S ribosomal RNA [K01977]
- Abm4_1743: 16S ribosomal RNA [K01977]
- Abm4_1740: 16S ribosomal RNA [K01977]
- Abm4_1741: 23S ribosomal RNA [K01980]
- Abm4_1747: 23S ribosomal RNA [K01980]
- Abm4_1744: 23S ribosomal RNA [K01980]
- Abm4_1742: 5S ribosomal RNA [K01985]
- Abm4_1746: 5S ribosomal RNA [K01985]
- Abm4_1745: 5S ribosomal RNA [K01985]

This pathway is Ribosome - Methanobrevibacter sp. AbM4.
KEGG pathway meb03010
Class: Genetic Information Processing > Translation
